Cardiolipin Biosynthesis CL(18:4(6Z,9Z,12Z,15Z)/18:1(9Z)/22:6(4Z,7Z,10Z,13Z,16Z,19Z)/20:3(11Z,14Z,17Z)) (SMP0660404)

Organism: Rattus norvegicus
Category: Metabolite Pathway / Metabolic

Summary
Cardiolipin (CL) is an important component of the inner mitochondrial membrane where it constitutes about 20% of the total lipid composition. It is essential for the optimal function of numerous enzymes that are involved in mitochondrial energy metabolism (Wikipedia). Cardiolipin biosynthesis occurs mainly in the mitochondria, but there also exists an alternative synthesis route for CDP-diacylglycerol that takes place in the endoplasmic reticulum. This second route may supplement this pathway. All membrane-localized enzymes are coloured dark green in the image. First, dihydroxyacetone phosphate (or glycerone phosphate) from glycolysis is used by the cytosolic enzyme glycerol-3-phosphate dehydrogenase [NAD(+)] to synthesize sn-glycerol 3-phosphate. Second, the mitochondrial outer membrane enzyme glycerol-3-phosphate acyltransferase esterifies an acyl-group to the sn-1 position of sn-glycerol 3-phosphate to form 1-acyl-sn-glycerol 3-phosphate (lysophosphatidic acid or LPA). Third, the enzyme 1-acyl-sn-glycerol-3-phosphate acyltransferase converts LPA into phosphatidic acid (PA or 1,2-diacyl-sn-glycerol 3-phosphate) by esterifying an acyl-group to the sn-2 position of the glycerol backbone. PA is then transferred to the inner mitochondrial membrane to continue cardiolipin synthesis. Fourth, magnesium-dependent phosphatidate cytidylyltransferase catalyzes the conversion of PA into CDP-diacylglycerol. Fifth, CDP-diacylglycerol--glycerol-3-phosphate 3-phosphatidyltransferase synthesizes phosphatidylglycerophosphate (PGP). Sixth, phosphatidylglycerophosphatase and protein-tyrosine phosphatase dephosphorylates PGP to form phosphatidylglycerol (PG). Last, cardiolipin synthase catalyzes the synthesis of cardiolipin by transferring a phosphatidyl group from a second CDP-diacylglycerol to PG. It requires a divalent metal cation cofactor.

References
PMID 15057822, PMID 22673903, PMID 15489334, PMID 15632090